Reactions with no subsystem in an organism or community that the file does not name
Subsystem of GCF_902166045.1 (pascalaldo/bigg_models_data), a genome-scale metabolic model of an organism or community that the file does not name. It holds 209 reactions and 8 genes.

- AMP + H2O -> IMP + Ammonia in the cytosol. AMP deaminase, encoded by CLOINNGCF_902166045_07305.
- Chorismate + Ammonia -> Anthranilate + H2O + Pyruvate in the cytosol. Anthranilate synthase (NH3), encoded by CLOINNGCF_902166045_06210.
- 2 H+ + Pyruvate + Thiamine diphosphate -> 2-(alpha-Hydroxyethyl)thiamine diphosphate + CO2 in the cytosol. Pyruvate acetaldehydetransferase (decarboxylating), encoded by CLOINNGCF_902166045_17960.
- 2-(alpha-Hydroxyethyl)thiamine diphosphate + 2-Oxobutanoate -> (S)-2-Aceto-2-hydroxybutanoate + H+ + Thiamine diphosphate in the cytosol. 2-aceto-2-hydroxybutanoate synthase, encoded by CLOINNGCF_902166045_17960.
- 0.000223 10-Formyltetrahydrofolate + 0.513689 L-Alanine + 0.000223 S-Adenosyl-L-methionine + 0.295792 L-Arginine + 0.241055 L-Asparagine + 0.241055 L-Aspartate + 54.1248 ATP + 0.005205 Calcium + 0.005205 Chloride + 0.000576 CoA + 0.0001 Co2+ + 0.133508 CTP + 0.000709 Copper + 0.09158 L-Cysteine + 0.026166 DATP + 0.027017 DCTP + 0.027017 DGTP + 0.026166 DTTP + 0.000223 FAD + 0.006715 Fe2+ + 0.007808 Iron (Fe3+) + 0.26316 L-Glutamine + 0.26316 L-Glutamate + 0.612638 Glycine + 0.215096 GTP + 48.6015 H2O + 0.094738 L-Histidine + 0.290529 L-Isoleucine + 0.195193 Potassium + 0.450531 L-Leucine + 0.343161 L-Lysine + 0.153686 L-Methionine + 0.008675 Magnesium + 0.000223 5,10-Methylenetetrahydrofolate + 0.000691 Manganese + 0.0001 Menaquinol 8 + 0.001831 NAD+ + 0.000447 NADP+ + 0.185265 L-Phenylalanine + 0.221055 L-Proline + 0.000223 Pyridoxal 5'-phosphate + 0.000223 Riboflavin C17H20N4O6 + 0.215792 L-Serine + 0.004338 Sulfate + 0.000223 5,6,7,8-Tetrahydrofolate + 0.000223 Thiamine diphosphate + 0.253687 L-Threonine + 0.056843 L-Tryptophan + 0.137896 L-Tyrosine + 0.1 Undecaprenyl-diphospho-N-acetylmuramoyl-(N-acetylglucosamine)-L-ala-D-glu-meso-2,6-diaminopimeloyl-D-ala-D-ala + 0.144104 UTP + 0.423162 L-Valine + 0.000341 Zinc -> 53.95 ADP + 53.95 H+ + 53.9457 Phosphate + 0.773903 Diphosphate in the cytosol. Biomass reaction, no gene assigned.
- 2-(alpha-Hydroxyethyl)thiamine diphosphate + Pyruvate -> (S)-2-Acetolactate + H+ + Thiamine diphosphate in the cytosol. Acetolactate synthase, encoded by CLOINNGCF_902166045_17960.
- ATP + Ammonia + UTP -> ADP + CTP + H+ + Phosphate in the cytosol. CTP synthase (NH3), encoded by CLOINNGCF_902166045_02095.
- 1,4-Dihydroxy-2-naphthoate + NAD+ + All-trans-Octaprenyl diphosphate -> 2-Demethylmenaquinone 8 + CO2 + NADH + Diphosphate in the cytosol. 1 4 dihydroxy 2 naphthoate octaprenyltransferase, no gene assigned.
- D-Galactose <-> Alpha D galactose in the cytosol. Aldose 1 epimerase, no gene assigned.
- Alpha D galactose + ATP -> ADP + Alpha-D-Galactose 1-phosphate + H+ in the cytosol. Galactokinase, encoded by CLOINNGCF_902166045_23115.
- ATP + L-Glutamate + Ammonia -> ADP + L-Glutamine + Phosphate in the cytosol. Glutamine synthetase, encoded by CLOINNGCF_902166045_01145.
- H+ + Bicarbonate <-> Carbonic acid in the cytosol. Carboxylic acid dissociation, spontaneous (no gene).
- H2O + 4 Porphobilinogen -> 4 H+ + Hydroxymethylbilane + 4 Ammonia in the cytosol. Hydroxymethylbilane synthase, no gene assigned.
- H+ + NADH + O2 -> Hydrogen peroxide + NAD+ in the cytosol. NADH oxidase (EC 1.6.3.1, 1.6.3.3), encoded by CLOINNGCF_902166045_23395 and CLOINNGCF_902166045_23400.
- 2-3-dihydroxybenzoylserine trimer <-> in the extracellular space. 2-3-dihydroxybenzoylserine trimer Exchange, no gene assigned.
- 2-Aminoethylphosphonate <-> in the extracellular space. EX_2ameph_e, no gene assigned.
- 2 Hydroxymethyl phenol <-> in the extracellular space. 2  Hydroxymethyl phenol exchange, no gene assigned.
- 2-Phosphoglycolate <-> in the extracellular space. 2 Phosphoglycolate exchange, no gene assigned.
- 4-Aminobutanoate <-> in the extracellular space. 4-Aminobutanoate exchange, no gene assigned.
- 4-Amino-5-hydroxymethyl-2-methylpyrimidine <-> in the extracellular space. 4-Amino-5-hydroxymethyl-2-methylpyrimidin e exchange, no gene assigned.
- 4-Hydroxy-benzyl alcohol <-> in the extracellular space. 4-Hydroxy-benzyl alcohol exchange, no gene assigned.
- 5-Dehydro-D-gluconate <-> in the extracellular space. 5-Dehydro-D-gluconate exchange, no gene assigned.
- L-alanine-L-glutamate <-> in the extracellular space. L-alanine-L-glutamate exchange, no gene assigned.
- 3 Hydroxy 4Z decenic acid <-> in the extracellular space. R  3 Hydroxy 4Z decenic acid exchange, no gene assigned.
- 3 Hydroxydodecanoic acid <-> in the extracellular space. R  3 Hydroxydodecanoic acid exchange, no gene assigned.
- L Arabinitol <-> in the extracellular space. L Arabinitol exchange, no gene assigned.
- L Arabinitol <-> in the extracellular space. L Arabinitol exchange, no gene assigned.
- Acetaldehyde <-> in the extracellular space. Acetaldehyde exchange, no gene assigned.
- N-Acetyl-D-glucosamine <-> in the extracellular space. N-Acetyl-D-glucosamine exchange, no gene assigned.
- N-Acetyl-D-mannosamine <-> in the extracellular space. N-Acetyl-D-mannosamine exchange, no gene assigned.
- R Acetoin <-> in the extracellular space. EX actn R LPAREN e RPAREN, no gene assigned.
- Adenine <-> in the extracellular space. Adenine exchange, no gene assigned.
- Ala L asp L <-> in the extracellular space. Ala L asp L exchange, no gene assigned.
- Ala L glu L <-> in the extracellular space. Ala L glu L exchange, no gene assigned.
- Ala-L-Thr-L <-> in the extracellular space. EX_ala_L_thr__L_e, no gene assigned.
- D-Alanine <-> in the extracellular space. D-Alanine exchange, no gene assigned.
- L-Alanine <-> in the extracellular space. L-Alanine exchange, no gene assigned.
- Ala-Gln <-> in the extracellular space. Ala-gln exchange, no gene assigned.
- Ala-His <-> in the extracellular space. Ala-His exchange, no gene assigned.
- Ala-Leu <-> in the extracellular space. Ala-leu exchange, no gene assigned.
- D-Alanyl-D-alanine <-> in the extracellular space. D-Alanyl-D-alanine exchange, no gene assigned.
- L-alanylglycine <-> in the extracellular space. L-alanylglycine exchange, no gene assigned.
- N-Acetyl-D-glucosamine(anhydrous)N-Acetylmuramic acid <-> in the extracellular space. N-Acetyl-D-glucosamine(anhydrous)N-Acetylmuramic acid exchange, no gene assigned.
- L-Arabinose <-> in the extracellular space. L-Arabinose exchange, no gene assigned.
- Arbutin <-> in the extracellular space. Arbutin exchange, no gene assigned.
- L-Arginine <-> in the extracellular space. L-Arginine exchange, no gene assigned.
- L-Ascorbate <-> in the extracellular space. L-Ascorbate exchange, no gene assigned.
- L-Asparagine <-> in the extracellular space. L-Asparagine exchange, no gene assigned.
- D-Aspartate <-> in the extracellular space. D-Aspartate exchange, no gene assigned.
- L-Aspartate <-> in the extracellular space. L-Aspartate exchange, no gene assigned.
- Beta alanylL alanine <-> in the extracellular space. Beta alanyl L alanine exchange, no gene assigned.
- Beta alanyl beta alanine <-> in the extracellular space. Beta alanyl beta alanine exchange, no gene assigned.
- Beta alanylL glycine <-> in the extracellular space. Beta alanyl L glycine exchange, no gene assigned.
- Beta alanylL leucine <-> in the extracellular space. Beta alanyl L leucine exchange, no gene assigned.
- Beta Alaninamide <-> in the extracellular space. Beta Alaninamide exchange, no gene assigned.
- Biotin <-> in the extracellular space. Biotin exchange, no gene assigned.
- Benzoate <-> in the extracellular space. Benzoate exchange, no gene assigned.
- Calcium <-> in the extracellular space. Calcium exchange (EC 3.6.3.8), no gene assigned.
- L-Carnosine <-> in the extracellular space. Exchange reaction for carnosine, no gene assigned.
- Cellobiose <-> in the extracellular space. Cellobiose exchange, no gene assigned.
- Cys Gly <-> in the extracellular space. Cys-Gly exchange, no gene assigned.
- Choline <-> in the extracellular space. Choline exchange, no gene assigned.
- Choline sulfate <-> in the extracellular space. EX chols LPAREN e RPAREN, no gene assigned.
- Citrate <-> in the extracellular space. Citrate exchange, no gene assigned.
- Chloride <-> in the extracellular space. Chloride exchange, no gene assigned.
- Carboxymycobactin T (R=8 carbon, final carbon is carboxyl group) <-> in the extracellular space. Carboxymycobactin T  R8 carbon  final carbon is carboxyl group  exchange, no gene assigned.
- CO2 <-> in the extracellular space. CO2 exchange, no gene assigned.
- Carbon monoxide <-> in the extracellular space. EX co LPAREN e RPAREN, no gene assigned.
- CoA <-> in the extracellular space. EX coa LPAREN e RPAREN, no gene assigned.
- Co2+ <-> in the extracellular space. Co2+ exchange, no gene assigned.
- Coprogen <-> in the extracellular space. Coprogen exchange, no gene assigned.
- Coprogen unloaded (no Fe(III)) <-> in the extracellular space. Coprogen unloaded (no Fe(III)) exchange, no gene assigned.
- Copper <-> in the extracellular space. Cu2+ exchange, no gene assigned.
- L-Cysteine <-> in the extracellular space. L-Cysteine exchange, no gene assigned.
- 2,3-dihydroxybenzoate <-> in the extracellular space. EX_d23hb_e, no gene assigned.
- Diacetylchitobiose <-> in the extracellular space. EX_dachi_e, no gene assigned.
- Deoxycytidine <-> in the extracellular space. Deoxycytidine exchange, no gene assigned.
- Deoxyribose <-> in the extracellular space. Deoxy D Ribose exchange, no gene assigned.
- Enterochelin <-> in the extracellular space. Enterochelin exchange, no gene assigned.
- FAD <-> in the extracellular space. Exchange of Flavin adenine dinucleotide oxidized, no gene assigned.
- Iron(III) chelated carboxymycobactin T (R=8 carbon, final carbon is carboxyl group) <-> in the extracellular space. Iron III  chelated carboxymycobactin T  R8 carbon  final carbon is carboxyl group  exchange, no gene assigned.
- Fe2+ <-> in the extracellular space. Fe2+ exchange, no gene assigned.
- Iron (Fe3+) <-> in the extracellular space. Fe3+ exchange, no gene assigned.
- Fe(III)dicitrate <-> in the extracellular space. Fe(III)dicitrate exchange, no gene assigned.
- 2-3-dihydroxybenzoylserine trimer-Fe-III <-> in the extracellular space. 2-3-dihydroxybenzoylserine trimer-Fe-III Exchange, no gene assigned.
- Fe(III)hydroxamate <-> in the extracellular space. Fe(III)hydroxamate exchange, no gene assigned.
- Fe(III)hydoxamate, unloaded <-> in the extracellular space. Fe(III)hydoxamate, unloaded exchange, no gene assigned.
- Iron III chelated mycobactin T <-> in the extracellular space. Iron III  chelated mycobactin T exchange, no gene assigned.
- Ferrypyoverdine P putida KT2440 specific <-> in the extracellular space. Ferrypyoverdine  P putida KT2440 specific  exchange, no gene assigned.
- Fe-enterobactin <-> in the extracellular space. Fe-enterobactin exchange, no gene assigned.
- Generic ferrioxamine-Fe-III <-> in the extracellular space. Ferroxamine exchange, no gene assigned.
- Ferroxamine minus Fe(3) <-> in the extracellular space. Ferroxamine minus Fe(3) exchange, no gene assigned.
- FMN C17H19N4O9P <-> in the extracellular space. FMN exchange, no gene assigned.
- Folate <-> in the extracellular space. EX fol LPAREN e RPAREN, no gene assigned.
- D-Fructose <-> in the extracellular space. D-Fructose exchange, no gene assigned.
- L-fuculose <-> in the extracellular space. EX_fuc_e, no gene assigned.
- Beta D-Galactose <-> in the extracellular space. Beta D-Galactose exchange, no gene assigned.
- D-Galactose <-> in the extracellular space. D-Galactose exchange, no gene assigned.
- D Galactosamine C6H13NO5 <-> in the extracellular space. D Galactosamine exchange, no gene assigned.
- Galactitol <-> in the extracellular space. Galactitol exchange, no gene assigned.
- D-Glucosamine <-> in the extracellular space. D-Glucosamine exchange, no gene assigned.
- D-Glucose <-> in the extracellular space. D-Glucose exchange, no gene assigned.
- Alpha D-glucose <-> in the extracellular space. EX_glc__aD_e, no gene assigned.
- L-Glutamine <-> in the extracellular space. L-Glutamine exchange, no gene assigned.
- L-Glutamate <-> in the extracellular space. L-Glutamate exchange, no gene assigned.
- Gly asn L <-> in the extracellular space. Gly asn L exchange, no gene assigned.
- Gly asp L <-> in the extracellular space. Gly asp L exchange, no gene assigned.
- Gly-Cys <-> in the extracellular space. Gly-cys exchange, no gene assigned.
- Glycine <-> in the extracellular space. Glycine exchange, no gene assigned.
- Gly-Gln <-> in the extracellular space. EX_gly_gln_e, no gene assigned.
- Gly glu L <-> in the extracellular space. Gly glu L exchange, no gene assigned.
- Gly-Leu <-> in the extracellular space. EX_gly_leu_e, no gene assigned.
- Gly-Met <-> in the extracellular space. Gly-met exchange, no gene assigned.
- Gly-Phe <-> in the extracellular space. Gly-Phe exchange, no gene assigned.
- Gly pro L C7H12N2O3 <-> in the extracellular space. Gly pro L exchange, no gene assigned.
- Gly-Tyr <-> in the extracellular space. Gly-tyr exchange, no gene assigned.
- Glycine betaine <-> in the extracellular space. Glycine betaine exchange, no gene assigned.
- Glycerol 3-phosphate <-> in the extracellular space. Glycerol 3-phosphate exchange, no gene assigned.
- Glycine-glycine-glutamine tripeptide <-> in the extracellular space. EX_glyglygln_e, no gene assigned.
- Reduced glutathione <-> in the extracellular space. Reduced glutathione exchange, no gene assigned.
- Guanine <-> in the extracellular space. Guanine exchange, no gene assigned.
- Hydrogen <-> in the extracellular space. H2 exchange, no gene assigned.
- H2O <-> in the extracellular space. H2O exchange, no gene assigned.
- Hydrogen sulfide <-> in the extracellular space. Hydrogen sulfide exchange, no gene assigned.
- H+ <-> in the extracellular space. H+ exchange, no gene assigned.
- Hydroxylamine <-> in the extracellular space. EX_ham_e, no gene assigned.
- L-Histidine <-> in the extracellular space. L-Histidine exchange, no gene assigned.
- Hydroquinone <-> in the extracellular space. Hydroquinone exchange, no gene assigned.
- Hypoxanthine <-> in the extracellular space. Hypoxanthine exchange, no gene assigned.
- L-Isoleucine <-> in the extracellular space. L-Isoleucine exchange, no gene assigned.
- Myo-Inositol <-> in the extracellular space. Myo-Inositol exchange, no gene assigned.
- Iron bound extracellular staphyloferrin A <-> in the extracellular space. EX_istfrnA_e, no gene assigned.
- Iron bound extracellular staphyloferrin B <-> in the extracellular space. EX_istfrnB_e, no gene assigned.
- Potassium <-> in the extracellular space. K+ exchange, no gene assigned.
- L-Lactate <-> in the extracellular space. L-Lactate exchange, no gene assigned.
- Lactose <-> in the extracellular space. Lactose exchange, no gene assigned.
- L-Leucine <-> in the extracellular space. L-Leucine exchange, no gene assigned.
- L-Lysine <-> in the extracellular space. L-Lysine exchange, no gene assigned.
- Lysine-glutamine-glycine tripeptide <-> in the extracellular space. EX_lysglugly_e, no gene assigned.
- Alpha Methyl D glucoside <-> in the extracellular space. Alpha Methyl D glucoside exchange, no gene assigned.
- L-Malate <-> in the extracellular space. L-Malate exchange, no gene assigned.
- Maltose <-> in the extracellular space. Maltose exchange, no gene assigned.
- Maltoheptaose <-> in the extracellular space. EX malthp LPAREN e RPAREN, no gene assigned.
- Maltohexaose <-> in the extracellular space. Maltohexaose exchange, no gene assigned.
- Maltotriose <-> in the extracellular space. Maltotriose exchange, no gene assigned.
- D-Mannose <-> in the extracellular space. D-Mannose exchange, no gene assigned.
- 2(alpha-D-Mannosyl)-D-glycerate <-> in the extracellular space. 2(alpha-D-Mannosyl)-D-glycerate exchange, no gene assigned.
- Beta Methylglucoside <-> in the extracellular space. Beta Methylglucoside exchange, no gene assigned.
- Mycobactin T <-> in the extracellular space. Mycobactin T exchange, no gene assigned.
- Methanol <-> in the extracellular space. Methanol exchange, no gene assigned.
- Met L ala L C8H16N2O3S <-> in the extracellular space. Met L ala L exchange, no gene assigned.
- D-Methionine <-> in the extracellular space. D-Methionine exchange, no gene assigned.
- L-Methionine <-> in the extracellular space. L-Methionine exchange, no gene assigned.
- L Methionine S oxide <-> in the extracellular space. L Methionine S oxide exchange, no gene assigned.
- L-methionine-R-sulfoxide <-> in the extracellular space. L-methionine-R-sulfoxide exchange, no gene assigned.
- L-Methionine Sulfoxide <-> in the extracellular space. L-Methionine S-oxide exchange, no gene assigned.
- Magnesium <-> in the extracellular space. Mg exchange, no gene assigned.
- Manganese <-> in the extracellular space. Mn2+ exchange, no gene assigned.
- D-Mannitol <-> in the extracellular space. D-Mannitol exchange, no gene assigned.
- Methanesulfonate <-> in the extracellular space. Methanesulfonate exchange, no gene assigned.
- (2R,4S)-2-methyl-2,3,3,4-tetrahydroxytetrahydrofuran <-> in the extracellular space. (2R,4S)-2-methyl-2,3,3,4-tetrahydroxytetrahydrofuran exchange, no gene assigned.
- Ammonium <-> in the extracellular space. Ammonia exchange, no gene assigned.
- Nitrite <-> in the extracellular space. Nitrite exchange, no gene assigned.
- Nitrate <-> in the extracellular space. Nitrate exchange, no gene assigned.
- O2 <-> in the extracellular space. O2 exchange, no gene assigned.
- L-Phenylalanine <-> in the extracellular space. L-Phenylalanine exchange, no gene assigned.
- Protoheme <-> in the extracellular space. Protoheme exchange, no gene assigned.
- Phosphate <-> in the extracellular space. Phosphate exchange, no gene assigned.
- Propanoyl phosphate <-> in the extracellular space. Propanoyl phosphate exchange, no gene assigned.
- Phosphonate <-> in the extracellular space. EX_ppat_e, no gene assigned.
- L-Proline <-> in the extracellular space. L-Proline exchange, no gene assigned.
- L-Prolinylglycine <-> in the extracellular space. L-Prolinylglycine exchange, no gene assigned.
- Proline-histidine-glutamine tripeptide <-> in the extracellular space. EX_prohisglu_e, no gene assigned.
- Putrescine <-> in the extracellular space. Putrescine exchange, no gene assigned.
- Pyoverdine P putida specific <-> in the extracellular space. Pyoverdine  P putida specific  exchange, no gene assigned.
- Raffinose <-> in the extracellular space. Raffinose exchange, no gene assigned.
- D-Ribose <-> in the extracellular space. D-Ribose exchange, no gene assigned.
- Riboflavin C17H20N4O6 <-> in the extracellular space. Riboflavin exchange, no gene assigned.
- Sulfur <-> in the extracellular space. EX s LPAREN e RPAREN, no gene assigned.
- Salmochelin-S2 <-> in the extracellular space. Salmochelin-S2 Exchange, no gene assigned.
- Salmochelin-S2-Fe-III <-> in the extracellular space. Salmochelin-S2-Fe-III Exchange, no gene assigned.
- Salmochelin-S4 <-> in the extracellular space. Salmochelin S4 exchange, no gene assigned.
- Salmochelin-S4-Fe-III <-> in the extracellular space. Salmochelin S4 Fe III exchange, no gene assigned.
- Salicin <-> in the extracellular space. Salicin exchange, no gene assigned.
- D-Sorbitol <-> in the extracellular space. D-Sorbitol exchange, no gene assigned.
- Selenate <-> in the extracellular space. Selenate exchange, no gene assigned.
- D-Serine <-> in the extracellular space. D-Serine exchange, no gene assigned.
- L-Serine <-> in the extracellular space. L-Serine exchange, no gene assigned.
- Serine-glutamine-glycine tripeptide <-> in the extracellular space. EX_serglugly_e, no gene assigned.
- Selenite <-> in the extracellular space. Selenite exchange, no gene assigned.
- Sulfate <-> in the extracellular space. Sulfate exchange, no gene assigned.
- Spermidine <-> in the extracellular space. Spermidine exchange, no gene assigned.
- Staphyloferrin A <-> in the extracellular space. EX_stfrnA_e, no gene assigned.
- Staphyloferrin B <-> in the extracellular space. EX_stfrnB_e, no gene assigned.
- Sucrose <-> in the extracellular space. Sucrose exchange, no gene assigned.
- Sulfoacetate <-> in the extracellular space. Sulfoacetate exchange, no gene assigned.
- Tagatose <-> in the extracellular space. EX_tgt_e, no gene assigned.
- Thiamin <-> in the extracellular space. Thiamin exchange, no gene assigned.
- L-Threonine <-> in the extracellular space. L-Threonine exchange, no gene assigned.
- Thymine <-> in the extracellular space. Thymine exchange, no gene assigned.
- Trimethylamine <-> in the extracellular space. EX_tmam_e, no gene assigned.
- Trehalose <-> in the extracellular space. Trehalose exchange, no gene assigned.
- L-Tryptophan <-> in the extracellular space. L-Tryptophan exchange, no gene assigned.
- L-Tyrosine <-> in the extracellular space. L-Tyrosine exchange, no gene assigned.
- Uracil <-> in the extracellular space. Uracil exchange, no gene assigned.
- L-Valine <-> in the extracellular space. L-Valine exchange, no gene assigned.
- Xanthine <-> in the extracellular space. Xanthine exchange, no gene assigned.
- D-Xylose <-> in the extracellular space. D-Xylose exchange, no gene assigned.
- Zinc <-> in the extracellular space. Zinc exchange, no gene assigned.